Organism: Saccharomyces cerevisiae
Category: Metabolite Pathway / Metabolic

## Summary
The biosynthesis of cardiolipin (CL) begins in the endoplasmic reticulum. Glycerone phosphate interacts with an NADPH resulting in the release of NADP and glycerol 3-phosphate. Glycerol 3-phosphate reacts with glycerol-3-phosphate O-acyltransferase resulting in the release of 1-acyl-sn-glycerol 3-phosphate (lysophosphatidic acid or LysoPA). The resulting compound reacts with an acyl-CoA via lysophosphatidate acyltransferase, resulting in the release of a phosphatidic acid (PA or 1,2-diacyl-sn-glycerol 3-phosphate). Phosphatidic acid is transported to the mitochondrial outer membrane. Once in, it gets transported into the mitochondrial inner membrane. The phosphatidic acid reacts with cytidine triphosphate through a phosphatidate cytidyltransferase resulting in the release of a CDP-diacylglycerol (CDP-DG). The resulting compound reacts with a glycerol 3-phosphate through a CDP-diacylglycerol-glycerol-3-phosphate 3-phosphatidyltransferase resulting in the release of cytidine monophosphate and phosphatidylglycerophosphate (PGP). PGP reacts with phosphatidylglycerophosphatase GEP4 resulting in the release of phosphatidylglycerol (PG). PG reacts with a CDP-DG through a cardiolipin synthase resulting in the release of CL and cytidine monophosphate. Cardiolipin remodelling begins with the removal of an acyl chain to form 1-monolysocardiolipin (1-MLCL) via the lipase Cld1p. This is followed by the enzyme Taz1p transferring an acyl chain from a phospholipid (e.g. phosphatidylcholine) to reform cardiolipin.

## Steps
1. Hydrogen Ion + Glycerone phosphate + NADPH => NADP + Glycerol 3-phosphate
2. (2E)-Hexadecenoyl-CoA + Glycerol 3-phosphate => Coenzyme A + 1-palmitoylglycerol 3-phosphate; catalyst: Glycerol-3-phosphate O-acyltransferase (GPT2, SCT1)
3. Palmityl-CoA + 1-palmitoylglycerol 3-phosphate => Coenzyme A + PA(12:0/16:1(9Z)); catalyst: oleoyl-CoA: lysophosphatidate acyltransferase (LOA1, ALE1, TGL4, SLC1, TGL5)
4. Transport: PA(12:0/16:1(9Z)) [Endoplasmic Reticulum] => PA(12:0/16:1(9Z)) [Mitochondrial Outer Membrane]; transporter: ERMES COMPLEX (MMM1, MDM12, MDM10, MDM34)
5. Transport: PA(12:0/16:1(9Z)) [Mitochondrial Outer Membrane] => PA(12:0/16:1(9Z)) [Inner Membrane]; transporter: Ups1/Mdm35p heterodimer (UPS1, MDM35)
6. PA(12:0/16:1(9Z)) + Cytidine triphosphate + Hydrogen Ion => CDP-DG(12:0/16:1(9Z)) + Pyrophosphate; catalyst: Phosphatidate cytidylyltransferase (CDS1, TAM41); EC 2.7.7.41
7. CDP-DG(12:0/16:1(9Z)) + Glycerol 3-phosphate => Cytidine monophosphate + PGP(16:0/16:0) + Hydrogen Ion; catalyst: CDP-diacylglycerol--glycerol-3-phosphate 3-phosphatidyltransferase (PGS1); EC 2.7.8.5
8. Water + PGP(16:0/16:0) => PG(16:0/16:0) + Phosphate; catalyst: Phosphatidylglycerophosphatase GEP4, mitochondrial (GEP4); EC 3.1.3.27
9. PG(16:0/16:0) + CDP-DG(16:0/16:0) => Cytidine monophosphate + CL(12:0/16:1(9Z)/18:0/22:1(11Z)) + Hydrogen Ion; catalyst: Cardiolipin synthase (CMP-forming) (CRD1); EC 2.7.8.41
10. CL(12:0/16:1(9Z)/18:0/22:1(11Z)) => CL(12:0/16:1(9Z)/18:0/22:1(11Z)) (the change is not specified)
11. CL(12:0/16:1(9Z)/18:0/22:1(11Z)) => 1-MLCL(0:0/12:0/16:1(9Z)/18:0); catalyst: lipase Cldp1 (CENPK1137D_3078)
12. 1-MLCL(0:0/12:0/16:1(9Z)/18:0) => 2-MLCL(12:0/16:1(9Z)/18:0/0:0)
13. 2-MLCL(12:0/16:1(9Z)/18:0/0:0) => 2-MLCL(12:0/16:1(9Z)/18:0/0:0) (the change is not specified)
14. 2-MLCL(12:0/16:1(9Z)/18:0/0:0) => CL(12:0/16:1(9Z)/18:0/22:1(11Z)); catalyst: transacylase Taz1p (CENPK1137D_1833)

## Proteins
Glycerol-3-phosphate O-acyltransferase 2 (GPT2, P36148); Glycerol-3-phosphate O-acyltransferase 1 (SCT1, P32784); acyl-CoA:lyso-phospholipid acyltransferase (ALE1, Q08548); Probable 1-acyl-sn-glycerol-3-phosphate acyltransferase (SLC1, P33333); Lipase 4 (TGL4, P36165); Lysophosphatidic acid:oleoyl-CoA acyltransferase 1 (LOA1, Q06508); Lipase 5 (TGL5, Q12043); CDP-diacylglycerol--glycerol-3-phosphate 3-phosphatidyltransferase (PGS1, P25578); Phosphatidate cytidylyltransferase, mitochondrial (TAM41, P53230); Phosphatidylglycerophosphatase GEP4, mitochondrial (GEP4, P38812); Protein UPS1, mitochondrial (UPS1, Q05776); Mitochondrial distribution and morphology protein 34 (MDM34, P53083); Phosphatidate cytidylyltransferase (CDS1, P38221); Mitochondrial distribution and morphology protein 35 (MDM35, O60200); Maintenance of mitochondrial morphology protein 1 (MMM1, P41800); Mitochondrial distribution and morphology protein 10 (MDM10, P18409); Mitochondrial distribution and morphology protein 12 (MDM12, Q92328); Cardiolipin synthase (CMP-forming) (CRD1, Q07560); lipase Cldp1 (CENPK1137D_3078, N1P9W4); transacylase Taz1p (CENPK1137D_1833, N1NWI7)

## Metabolites
(2E)-Hexadecenoyl-CoA; 1-MLCL(0:0/12:0/16:1(9Z)/18:0); 1-palmitoylglycerol 3-phosphate; 2-MLCL(12:0/16:1(9Z)/18:0/0:0); CDP-DG(12:0/16:1(9Z)); CDP-DG(16:0/16:0); CL(12:0/16:1(9Z)/18:0/22:1(11Z)); Coenzyme A; Cytidine monophosphate; Cytidine triphosphate; Glycerol 3-phosphate; Glycerone phosphate; Hydrogen Ion; NADP; NADPH; PA(12:0/16:1(9Z)); PG(16:0/16:0); PGP(16:0/16:0); Palmityl-CoA; Phosphate; Pyrophosphate; Water

## References
PMID 8196651, PMID 7961476, PMID 15210723, PMID 7476212, PMID 8789261, PMID 9169874, PMID 11544256, PMID 8196765, PMID 24374639, PMID 7608137, PMID 1332308, PMID 8972579, PMID 8203164

Pathway: Cardiolipin Biosynthesis CL(12:0/16:1(9Z)/18:0/22:1(11Z)) (SMP0006652, PW007450)